bin.7.orig (franciscozorrilla/metaGEM): Nitrogen metabolism
Organism: an organism or community that the file does not name
4 reactions and 2 genes.
The model file names no subsystems; reactions are grouped by the subsystem or pathway that their identifiers have in BiGG, VMH, KEGG or MetaCyc, so a group may be only a fragment of its pathway.

1. Carbamate kinase, EC 2.7.2.2
   ATP + CO2 + Ammonium <=> ADP + Carbamoyl phosphate + 2 H+  (cytosol)
   Genes: NODE_5887_length_1275_cov_3_472951

2. Nitrate reductase (Menaquinol-8) (periplasm), EC 1.7.99.4
   Menaquinol 8 [cytosol] + Nitrate [periplasm] => Menaquinone 8 [cytosol] + H2O [periplasm] + Nitrite [periplasm]

3. Nitrite Reductase (Ubiquinole-8, periplasm)
   3 Ubiquinol-8 [cytosol] + 2 H+ [periplasm] + Nitrite [periplasm] => 3 Ubiquinone-8 [cytosol] + 2 H2O [periplasm] + Ammonium [periplasm]

4. Nitric oxide reductase (rubredoxin)
   2 H+ + 2 Nitric oxide + 2 Rubredoxin reduced => H2O + Nitrous oxide + 2 Rubredoxin oxidized  (cytosol)
   Genes: NODE_5877_length_1276_cov_3_002457